TrL1_transposed_filled_constrained (YahyaFarooqi/AntiGEM): Purine metabolism
Organism: Bacillus subtilis subsp. subtilis str. 168
3 reactions and 2 genes.
The model file names no subsystems; reactions are grouped by the subsystem or pathway that their identifiers have in BiGG, VMH, KEGG or MetaCyc, so a group may be only a fragment of its pathway.

1. Allantoin transport in via proton symport
   Allantoin [extracellular space] + H+ [extracellular space] => Allantoin [cytosol] + H+ [cytosol] Closed in the default model.

2. Deoxyguanosine kinase, EC 2.7.1.74, 2.7.1.145, 2.7.1.113
   ATP + Deoxyguanosine => ADP + DGMP + H+  (cytosol)
   Genes: dgk [BSU00150]

3. Deoxyadenosine kinase, EC 2.7.1.74, 2.7.1.145, 2.7.1.76
   ATP + Deoxyadenosine => ADP + DAMP + H+  (cytosol)
   Genes: dck [BSU00140] Closed in the default model.